bin16.mdl (vicru93/Community-scale-metabolic-modelling-in-AD): Transport, Inner Membrane
Organism: an organism or community that the file does not name
9 reactions and 8 genes.
The model file names no subsystems; reactions are grouped by the subsystem or pathway that their identifiers have in BiGG, VMH, KEGG or MetaCyc, so a group may be only a fragment of its pathway.

- H2O [cytosol] + ATP [cytosol] + Glycerol-3-phosphate [extracellular space] => ADP [cytosol] + Phosphate [cytosol] + H+ [cytosol] + Glycerol-3-phosphate [cytosol]. ATP phosphohydrolase (glycerol-3-phosphate-importing) (EC 3.6.3.20), encoded by bin16.fa_assembly.RAST.CDS.186 and bin16.fa_assembly.RAST.CDS.186_mRNA.
- H2O [cytosol] + ATP [cytosol] + Cys-Gly [extracellular space] => ADP [cytosol] + Phosphate [cytosol] + H+ [cytosol] + Cys-Gly [cytosol]. oligopeptide-transporting ATPase (EC 3.6.3.23), encoded by bin16.fa_assembly.RAST.CDS.598 and bin16.fa_assembly.RAST.CDS.598_mRNA.
- H2O [cytosol] + ATP [cytosol] + Spermidine [extracellular space] => ADP [cytosol] + Phosphate [cytosol] + H+ [cytosol] + Spermidine [cytosol]. spermidine transport via ABC system (EC 3.6.3.31), encoded by bin16.fa_assembly.RAST.CDS.812_mRNA and bin16.fa_assembly.RAST.CDS.812 and bin16.fa_assembly.RAST.CDS.927_mRNA and bin16.fa_assembly.RAST.CDS.927.
- Formate [extracellular space] + H+ [extracellular space] <=> Formate [cytosol] + H+ [cytosol]. formate transport in via proton symport, no gene assigned.
- Acetaldehyde [cytosol] <=> Acetaldehyde [extracellular space]. acetaldehyde transport via diffusion (extracellular to periplasm), no gene assigned.
- H2 [cytosol] <=> H2 [extracellular space]. hydrogen transport via diffusion (extracellular to periplasm), no gene assigned.
- (R)-1,2-Propanediol [cytosol] <=> (R)-1,2-Propanediol [extracellular space]. (R)-Propane-1,2-diol transport via diffusion (extracellular to periplasm), no gene assigned.
- H2S [cytosol] <=> H2S [extracellular space]. h2s transport (periplasm), no gene assigned.
- Mn2+ [extracellular space] + H+ [extracellular space] => Mn2+ [cytosol] + H+ [cytosol]. manganese transport in via proton symport (EC 2.A.55.-.-), no gene assigned.